One subsystem of all_models_refined (auz107/DS_Lab), a genome-scale metabolic model of Aspergillus oryzae: 28 reactions and 24 genes.

1. Homoserine O-acetyltransferase
   acetyl-CoA_C23H38N7O17P3S + L-homoserine_C4H9NO3 <-> coenzyme A_C21H36N7O16P3S + O-acetyl-L-homoserine_C6H11NO4
   Genes: AO090005001181

2. Homoserine O-acetyltransferase
   acetyl-CoA_C23H38N7O17P3S + L-homoserine_C4H9NO3 <-> coenzyme A_C21H36N7O16P3S + O-acetyl-L-homoserine_C6H11NO4
   Genes: AO090120000210

3. Homoserine O-acetyltransferase
   acetyl-CoA_C23H38N7O17P3S + L-homoserine_C4H9NO3 <-> coenzyme A_C21H36N7O16P3S + O-acetyl-L-homoserine_C6H11NO4
   Genes: AO090701000235

4. O-acetylhomoserine (thiol)-lyase
   H2S_H2S + O-acetyl-L-homoserine_C6H11NO4 -> acetate_C2H4O2 + L-homocysteine_C4H9NO2S
   Genes: AO090102000630

5. 5-methyltetrahydropteroyltriglutamate - homocysteine S-methyltransferase
   L-homocysteine_C4H9NO2S + 5-methyltetrahydropteroyltri-L-glutamate_C30H39N9O12 -> L-methionine_C5H11NO2S + tetrahydropteroyltri-L-glutamate_C29H37N9O12
   Genes: AO090023000837

6. S-adenosylmethionine synthetase
   ATP_C10H16N5O13P3 + L-methionine_C5H11NO2S -> phosphate_H3O4P + diphosphate_H4O7P2 + S-adenosyl-L-methionine_C15H22N6O5S
   Genes: AO090038000357

7. S-methyl-5-thioadenosine phosphorylase
   5'-S-methyl-5'-thioadenosine_C11H15N5O3S + phosphate_H3O4P -> S-methyl-5-thio-D-ribose 1-phosphate_C6H13O7PS + adenine_C5H5N5
   Genes: AO090001000546

8. Diphthine synthase
   2-(3-amino-3-carboxypropyl)-L-histidine_C10H16N4O4 + S-adenosyl-L-methionine_C15H22N6O5S -> 2-[3-carboxy-3-(methylammonio)propyl]-L-histidine_C11H18N4O4 + S-adenosyl-L-homocysteine_C14H20N6O5S
   Genes: AO090012000475

9. Adenosylhomocysteinase
   S-adenosyl-L-homocysteine_C14H20N6O5S -> adenosine_C10H13N5O4 + L-homocysteine_C4H9NO2S
   Genes: AO090038000417

10. 5-methyltetrahydropteroyltriglutamate - homocysteine S-methyltransferase
   L-homocysteine_C4H9NO2S + 5-methyltetrahydropteroyltri-L-glutamate_C30H39N9O12 -> L-methionine_C5H11NO2S + tetrahydropteroyltri-L-glutamate_C29H37N9O12
   Genes: AO090003000768

11. S-adenosylmethionine synthetase
   ATP_C10H16N5O13P3 + L-methionine_C5H11NO2S -> phosphate_H3O4P + diphosphate_H4O7P2 + S-adenosyl-L-methionine_C15H22N6O5S
   Genes: AO090701000299

12. Homocysteine S-methyltransferase
   L-homocysteine_C4H9NO2S + S-adenosyl-L-methionine_C15H22N6O5S -> L-methionine_C5H11NO2S + S-adenosyl-L-homocysteine_C14H20N6O5S
   Genes: AO090010000103

13. Methionyl-tRNA synthetase
   ATP_C10H16N5O13P3 + L-methionine_C5H11NO2S + transfer RNA -> AMP_C10H14N5O7P + L-methionyl-tRNA(Met) + diphosphate_H4O7P2
   Genes: AO090023000789

14. 5-methyltetrahydropteroyltriglutamate - homocysteine S-methyltransferase
   L-homocysteine_C4H9NO2S + 5-methyltetrahydrofolate_C20H25N7O6 -> L-methionine_C5H11NO2S + tetrahydrofolate_C19H23N7O6
   Genes: AO090003000768

15. 5-methyltetrahydropteroyltriglutamate - homocysteine S-methyltransferase
   L-homocysteine_C4H9NO2S + 5-methyltetrahydrofolate_C20H25N7O6 -> L-methionine_C5H11NO2S + tetrahydrofolate_C19H23N7O6
   Genes: AO090023000837

16. Cysteine synthase
   O-acetyl-L-serine_C5H9NO4 + H2S_H2S -> acetate_C2H4O2 + L-cysteine_C3H7NO2S
   Genes: AO090005000626

17. Cysteine synthase
   O-acetyl-L-serine_C5H9NO4 + H2S_H2S -> acetate_C2H4O2 + L-cysteine_C3H7NO2S
   Genes: AO090102000276

18. Cysteine synthase
   O-acetyl-L-serine_C5H9NO4 + H2S_H2S -> acetate_C2H4O2 + L-cysteine_C3H7NO2S
   Genes: AO090011000336

19. Cystathionine gamma-synthase
   L-cysteine_C3H7NO2S + O-phospho-L-homoserine_C4H10NO6P -> L-cystathionine_C7H14N2O4S + succinate_C4H6O4
   Genes: AO090020000019

20. cystathionine beta-lyase
   H2O_H2O + L-cystathionine_C7H14N2O4S -> L-homocysteine_C4H9NO2S + NH3_H3N + pyruvate_C3H4O3
   Genes: AO090038000528

21. cystathionine beta-lyase
   H2O_H2O + L-cystathionine_C7H14N2O4S -> L-homocysteine_C4H9NO2S + NH3_H3N + pyruvate_C3H4O3
   Genes: AO090012000886

22. cystathionine beta-lyase
   H2O_H2O + L-cystathionine_C7H14N2O4S -> L-homocysteine_C4H9NO2S + NH3_H3N + pyruvate_C3H4O3
   Genes: AO090023000150

23. cystathionine beta-lyase
   H2O_H2O + L-cystathionine_C7H14N2O4S -> L-homocysteine_C4H9NO2S + NH3_H3N + pyruvate_C3H4O3
   Genes: AO090120000144

24. Cystathionine gamma-lyase
   L-cystathionine_C7H14N2O4S -> L-cysteine_C3H7NO2S + NH3_H3N + 2-oxobutanoate_C4H6O3
   Genes: AO090103000051

25. Cystathionine gamma-synthase
   L-cysteine_C3H7NO2S + O-phospho-L-homoserine_C4H10NO6P -> L-cystathionine_C7H14N2O4S + succinate_C4H6O4
   Genes: AO090003001113

26. Cystathionine gamma-lyase
   L-cystathionine_C7H14N2O4S -> L-cysteine_C3H7NO2S + NH3_H3N + 2-oxobutanoate_C4H6O3
   Genes: AO090011000323

27. Cystathionine gamma-synthase
   L-cysteine_C3H7NO2S + O-succinyl-L-homoserine_C8H13NO6 -> L-cystathionine_C7H14N2O4S + succinate_C4H6O4
   Genes: AO090020000019

28. Cystathionine gamma-synthase
   L-cysteine_C3H7NO2S + O-succinyl-L-homoserine_C8H13NO6 -> L-cystathionine_C7H14N2O4S + succinate_C4H6O4
   Genes: AO090003001113

Subsystem: Methionine metabolism